# Metabolic pathways - Natronobacterium gregoryi (part 6 of 6)
KEGG pathway nge01100
Organism: Natronobacterium gregoryi (Prokaryotes > Archaea > Methanobacteriota > Natronobacterium)
Projected from a reference pathway through KEGG orthologs, so not all of it need apply to this organism.

## Further reactions
* Riboflavin <=> FMN. FMN + H2O <=> Riboflavin + Orthophosphate (R00548, EC 3.1.3.102). Catalysed by FMN hydrolase / 5-amino-6-(5-phospho-D-ribitylamino)uracil phosphatase: Natgr_3244.
* Riboflavin <=> FMN. CTP + Riboflavin <=> CDP + FMN (R08574, EC 2.7.1.161). Catalysed by riboflavin kinase, archaea type: Natgr_2256.
* Thiamin diphosphate <=> Thiamin triphosphate. Thiamin diphosphate + ADP <=> Thiamin triphosphate + AMP (R11319, EC 2.7.4.3). Catalysed by adenylate kinase: Natgr_0140.
* Inositol 1-phosphate <=> myo-Inositol. Inositol 1-phosphate + H2O <=> myo-Inositol + Orthophosphate (R01185, EC 3.1.3.25). Catalysed by myo-inositol-1(or 4)-monophosphatase: Natgr_0202, Natgr_0330, Natgr_1371.
* Links Ubiquinol and Ubiquinone. 2 Ubiquinol + Oxygen + 4 H+ <=> 2 Ubiquinone + 2 H2O + 4 H+ (R11325, EC 7.1.1.7). Catalysed by cytochrome bd ubiquinol oxidase subunit I: Natgr_0317, Natgr_3146; cytochrome bd ubiquinol oxidase subunit II: Natgr_0318, Natgr_3145.
* D-Glucose + ADP-glucose <=> alpha,alpha-Trehalose. ADP-glucose + D-Glucose <=> alpha,alpha-Trehalose + ADP (R08946, EC 2.4.1.245). Catalysed by trehalose synthase: Natgr_2896.
* UDP-glucose <=> alpha,alpha'-Trehalose 6-phosphate. UDP-glucose + alpha-D-Glucose 6-phosphate <=> UDP + alpha,alpha'-Trehalose 6-phosphate (R02737, EC 2.4.1.15). Catalysed by trehalose 6-phosphate synthase/phosphatase: Natgr_3346.
* alpha,alpha'-Trehalose 6-phosphate <=> alpha,alpha-Trehalose. alpha,alpha'-Trehalose 6-phosphate + H2O <=> alpha,alpha-Trehalose + Orthophosphate (R02778, EC 3.1.3.12). Catalysed by trehalose 6-phosphate phosphatase: Natgr_3347; trehalose 6-phosphate synthase/phosphatase: Natgr_3346.
* UDP-glucose <=> alpha,alpha-Trehalose. UDP-glucose + D-Glucose <=> alpha,alpha-Trehalose + UDP (R11306, EC 2.4.1.245). Catalysed by trehalose synthase: Natgr_2896.
* D-Glucuronolactone <=> D-Glucarate. D-Glucuronolactone + NAD+ + 2 H2O <=> D-Glucarate + NADH + H+ (R02957, EC 1.2.1.3). Catalysed by aldehyde dehydrogenase (NAD+): Natgr_2311, Natgr_2669.
* L-Arabinose <=> L-Arabinono-1,4-lactone. L-Arabinose + NAD+ <=> L-Arabinono-1,4-lactone + NADH + H+ (R01757, EC 1.1.1.376). Catalysed by L-arabinose 1-dehydrogenase [NAD(P)+]: Natgr_2452.
* L-Arabinose <=> L-Arabinono-1,4-lactone. L-Arabinose + NADP+ <=> L-Arabinono-1,4-lactone + NADPH + H+ (R10787, EC 1.1.1.376). Catalysed by L-arabinose 1-dehydrogenase [NAD(P)+]: Natgr_2452.
* Adenosyl cobyrinate hexaamide <=> Adenosyl cobinamide. Adenosyl cobyrinate hexaamide + (R)-1-Aminopropan-2-ol <=> Adenosyl cobinamide + H2O (R05226, EC 3.5.1.90). Catalysed by adenosylcobinamide hydrolase: Natgr_2766.
* Indole-3-acetaldehyde <=> Indole-3-acetate. Indole-3-acetaldehyde + NAD+ + H2O <=> Indole-3-acetate + NADH + H+ (R02678, EC 1.2.1.3). Catalysed by aldehyde dehydrogenase (NAD+): Natgr_2311, Natgr_2669.
* (Indol-3-yl)acetamide <=> Indole-3-acetate. (Indol-3-yl)acetamide + H2O <=> Indole-3-acetate + Ammonia (R03096, EC 3.5.1.4). Catalysed by amidase: Natgr_3164.
* Phenylacetyl-CoA <=> Phenylacetic acid. Phenylacetyl-CoA + H2O <=> Phenylacetic acid + CoA (R09840, EC 3.1.2.-). Catalysed by acyl-CoA thioesterase: Natgr_1242.
* 3-Hydroxyanthranilate <=> Cinnavalininate. 2 3-Hydroxyanthranilate + 4 Oxygen <=> Cinnavalininate + 2 Superoxide + 2 Hydrogen peroxide + 2 H+ (R02670, EC 1.11.1.21). Catalysed by catalase-peroxidase: Natgr_0484.
* Nicotinate D-ribonucleotide <=> Nicotinate. Nicotinate D-ribonucleotide + Diphosphate + ADP + Orthophosphate <=> Nicotinate + 5-Phospho-alpha-D-ribose 1-diphosphate + ATP + H2O + H+ (R01724, EC 6.3.4.21). Catalysed by nicotinate phosphoribosyltransferase: Natgr_1283.
* Nicotinate D-ribonucleotide <=> Nicotinate D-ribonucleoside. Nicotinate D-ribonucleotide + H2O <=> Nicotinate D-ribonucleoside + Orthophosphate (R03346, EC 3.1.3.5). Catalysed by 5'/3'-nucleotidase: Natgr_0229, Natgr_0839.
* NAD+ <=> NADP+. ATP + NAD+ <=> ADP + NADP+ (R00104, EC 2.7.1.23). Catalysed by NAD+ kinase: Natgr_0451, Natgr_1194.
* NAD+ <=> Nicotinamide. NAD+ + Histone N6-acetyl-L-lysine + H2O <=> Nicotinamide + Histone-L-lysine + O-Acetyl-ADP-ribose + H+ (R10633, EC 2.3.1.286). Catalysed by NAD-dependent protein deacetylase/lipoamidase: Natgr_2085.
* NAD+ <=> Nicotinamide. NAD+ + Protein N6-acetyl-L-lysine + H2O <=> Nicotinamide + Protein lysine + O-Acetyl-ADP-ribose + H+ (R10634, EC 2.3.1.286). Catalysed by NAD-dependent protein deacetylase/lipoamidase: Natgr_2085.
* dGDP <=> dGTP. dGTP + Pyruvate <=> dGDP + Phosphoenolpyruvate (R01858, EC 2.7.1.40). Catalysed by pyruvate kinase: Natgr_0653.
* dCDP <=> dCMP. ATP + dCMP <=> ADP + dCDP (R01665, EC 2.7.4.25). Catalysed by CMP/dCMP kinase: Natgr_0144, Natgr_3266.
* 4-Methyl-2-oxopentanoate <=> L-Leucine. L-Leucine + H2O + NAD+ <=> 4-Methyl-2-oxopentanoate + Ammonia + NADH + H+ (R01088, EC 1.4.1.9). Catalysed by leucine dehydrogenase: Natgr_3353.
* L-Alanine <=> Pyruvate. L-Alanine + NAD+ + H2O <=> Pyruvate + Ammonia + NADH + H+ (R00396, EC 1.4.1.1). Catalysed by alanine dehydrogenase: Natgr_1735.
* Formate <=> CO2. Formate + NAD+ <=> H+ + CO2 + NADH (R00519, EC 1.17.1.9). Catalysed by formate dehydrogenase iron-sulfur subunit: Natgr_0407; formate dehydrogenase subunit gamma: Natgr_0409.
* Formate <=> CO2. Formate + Coenzyme F420 <=> CO2 + Reduced coenzyme F420 (R10797, EC 1.17.98.3). Catalysed by formate dehydrogenase (coenzyme F420) alpha subunit: Natgr_0651, Natgr_2918.
* L-Citrulline <=> L-Arginine. L-Arginine + H2O <=> L-Citrulline + Ammonia (R00552, EC 3.5.3.6). Catalysed by arginine deiminase: Natgr_0687.
* N(omega)-Hydroxyarginine <=> Nitric oxide. 2 N(omega)-Hydroxyarginine + Reduced flavodoxin + 2 Oxygen <=> 2 L-Citrulline + 2 Nitric oxide + Oxidized flavodoxin + 2 H2O (R11713, EC 1.14.14.47). Catalysed by nitric-oxide synthase, bacterial: Natgr_2846.
* 4-Guanidinobutanamide <=> 4-Guanidinobutanoate. 4-Guanidinobutanamide + H2O <=> 4-Guanidinobutanoate + Ammonia (R03180, EC 3.5.1.4). Catalysed by amidase: Natgr_3164.
* L-Arginine <=> N(omega)-Hydroxyarginine. 2 L-Arginine + 2 Reduced flavodoxin + 2 Oxygen <=> 2 N(omega)-Hydroxyarginine + 2 Oxidized flavodoxin + 2 H2O (R11712, EC 1.14.14.47). Catalysed by nitric-oxide synthase, bacterial: Natgr_2846.
* L-Citrulline <=> L-Arginine. 2 L-Arginine + 3 Reduced flavodoxin + 4 Oxygen <=> 2 L-Citrulline + 2 Nitric oxide + 3 Oxidized flavodoxin + 4 H2O (R11711, EC 1.14.14.47). Catalysed by nitric-oxide synthase, bacterial: Natgr_2846.
* Indole <=> L-Tryptophan. L-Tryptophan + H2O <=> Indole + Pyruvate + Ammonia (R00673, EC 4.1.99.1). Catalysed by tryptophanase: Natgr_1589.
* Indole <=> L-Tryptophan. L-Serine + Indole <=> L-Tryptophan + H2O (R00674, EC 4.2.1.20). Catalysed by tryptophan synthase alpha chain: Natgr_0762; tryptophan synthase beta chain: Natgr_0763, Natgr_2704.
* O-Phospho-L-serine <=> L-Cysteine. O-Phospho-L-serine + Hydrogen sulfide <=> L-Cysteine + Orthophosphate (R07274, EC 2.5.1.47). Catalysed by cysteine synthase: Natgr_3352.
* Thiamine <=> 5-(2-Hydroxyethyl)-4-methylthiazole + 4-Amino-5-hydroxymethyl-2-methylpyrimidine. Thiamine + H2O <=> 4-Amino-5-hydroxymethyl-2-methylpyrimidine + 5-(2-Hydroxyethyl)-4-methylthiazole + H+ (R02133, EC 3.5.99.2). Catalysed by thiaminase (transcriptional activator TenA): Natgr_2811.
* 4-Amino-5-aminomethyl-2-methylpyrimidine <=> 4-Amino-5-hydroxymethyl-2-methylpyrimidine. 4-Amino-5-aminomethyl-2-methylpyrimidine + H2O <=> 4-Amino-5-hydroxymethyl-2-methylpyrimidine + Ammonia (R09993, EC 3.5.99.2). Catalysed by thiaminase (transcriptional activator TenA): Natgr_2811.
* Tryptamine <=> Indole-3-acetaldehyde. Tryptamine + H2O + Oxygen <=> Indole-3-acetaldehyde + Ammonia + Hydrogen peroxide (R02173, EC 1.4.3.4). Catalysed by monoamine oxidase: Natgr_0788.
* Thymidine <=> dTMP. dTMP + H2O <=> Thymidine + Orthophosphate (R01569, EC 3.1.3.5). Catalysed by 5'/3'-nucleotidase: Natgr_0229, Natgr_0839.
* 7,8-Diaminononanoate <=> 8-Amino-7-(carboxyamino)nonanoate. 7,8-Diaminononanoate + CO2 <=> 8-Amino-7-(carboxyamino)nonanoate (R12933, EC 6.3.3.3). Catalysed by dethiobiotin synthetase: Natgr_2206.
* 3-Oxopimeloyl-CoA <=> Glutaryl-CoA. 3-Oxopimeloyl-CoA + CoA <=> Glutaryl-CoA + Acetyl-CoA (R05586, EC 2.3.1.16). Catalysed by acetyl-CoA acyltransferase: Natgr_1273.
* Biotin <=> Biotinyl-5'-AMP. ATP + Biotin <=> Diphosphate + Biotinyl-5'-AMP (R01074, EC 6.3.4.15). Catalysed by BirA family transcriptional regulator, biotin operon repressor / biotin---[acetyl-CoA-carboxylase] ligase: Natgr_2213.
* Biotinyl-5'-AMP <=> Holo-[carboxylase]. Biotinyl-5'-AMP + Apo-[carboxylase] <=> AMP + Holo-[carboxylase] (R05145, EC 6.3.4.15). Catalysed by BirA family transcriptional regulator, biotin operon repressor / biotin---[acetyl-CoA-carboxylase] ligase: Natgr_2213.
* HCO3- <=> CO2. HCO3- + H+ <=> CO2 + H2O (R10092, EC 4.2.1.1). Catalysed by carbonic anhydrase: Natgr_1672.
* S-Adenosyl-L-homocysteine <=> S-Inosyl-L-homocysteine. S-Adenosyl-L-homocysteine + H2O <=> S-Inosyl-L-homocysteine + Ammonia (R00193, EC 3.5.4.28). Catalysed by 5-methylthioadenosine/S-adenosylhomocysteine deaminase: Natgr_0495, Natgr_1501, Natgr_1782.
* 4a-Hydroxytetrahydrobiopterin <=> Dihydrobiopterin. 4a-Hydroxytetrahydrobiopterin <=> Dihydrobiopterin + H2O (R04734, EC 4.2.1.96). Catalysed by 4a-hydroxytetrahydrobiopterin dehydratase: Natgr_3195.
* Tetrahydrobiopterin <=> 7,8-Dihydrobiopterin. Tetrahydrobiopterin + NADP+ <=> 7,8-Dihydrobiopterin + NADPH + H+ (R11765, EC 1.5.1.3). Catalysed by dihydrofolate reductase: Natgr_3360.
* Tyramine <=> 4-Hydroxyphenylacetaldehyde. Tyramine + H2O + Oxygen <=> 4-Hydroxyphenylacetaldehyde + Ammonia + Hydrogen peroxide (R02382, EC 1.4.3.4). Catalysed by monoamine oxidase: Natgr_0788.
* Molybdoenzyme molybdenum cofactor <=> Guanylyl molybdenum cofactor. Molybdoenzyme molybdenum cofactor + GTP <=> Guanylyl molybdenum cofactor + Diphosphate (R11581, EC 2.7.7.77). Catalysed by molybdenum cofactor guanylyltransferase: Natgr_0404.
* Dopamine <=> 3,4-Dihydroxyphenylacetaldehyde. Dopamine + H2O + Oxygen <=> 3,4-Dihydroxyphenylacetaldehyde + Ammonia + Hydrogen peroxide (R04300, EC 1.4.3.4). Catalysed by monoamine oxidase: Natgr_0788.
* 3-Methoxytyramine <=> 3-Methoxy-4-hydroxyphenylacetaldehyde. 3-Methoxytyramine + H2O + Oxygen <=> 3-Methoxy-4-hydroxyphenylacetaldehyde + Hydrogen peroxide + Ammonia (R04890, EC 1.4.3.4). Catalysed by monoamine oxidase: Natgr_0788.
* Propanoate <=> Propanoyl-CoA. ATP + Propanoate + CoA <=> ADP + Orthophosphate + Propanoyl-CoA (R00920, EC 6.2.1.13). Catalysed by acetate---CoA ligase (ADP-forming): Natgr_3230.
* Propanoate <=> Propanoyl-CoA. ATP + Propanoate + CoA <=> AMP + Diphosphate + Propanoyl-CoA (R00925, EC 6.2.1.1). Catalysed by acetyl-CoA synthetase: Natgr_0528, Natgr_0530, Natgr_1583, Natgr_3012.
* myo-Inositol 4-phosphate <=> myo-Inositol. myo-Inositol 4-phosphate + H2O <=> myo-Inositol + Orthophosphate (R01186, EC 3.1.3.25). Catalysed by myo-inositol-1(or 4)-monophosphatase: Natgr_0202, Natgr_0330, Natgr_1371.
* 4-Aminobutyraldehyde <=> 4-Aminobutanoate. 4-Aminobutyraldehyde + NADP+ + H2O <=> 4-Aminobutanoate + NADPH + H+ (R01986, EC 1.2.1.3). Catalysed by aldehyde dehydrogenase (NAD+): Natgr_2311, Natgr_2669.
* 4-Aminobutyraldehyde <=> 4-Aminobutanoate. 4-Aminobutyraldehyde + NAD+ + H2O <=> 4-Aminobutanoate + NADH + H+ (R02549, EC 1.2.1.3). Catalysed by aldehyde dehydrogenase (NAD+): Natgr_2311, Natgr_2669.
* L-Noradrenaline <=> 3,4-Dihydroxymandelaldehyde. L-Noradrenaline + H2O + Oxygen <=> 3,4-Dihydroxymandelaldehyde + Ammonia + Hydrogen peroxide (R02532, EC 1.4.3.4). Catalysed by monoamine oxidase: Natgr_0788.
* 3,4-Dihydroxymandelaldehyde <=> L-Adrenaline. L-Adrenaline + H2O + Oxygen <=> 3,4-Dihydroxymandelaldehyde + Methylamine + Hydrogen peroxide (R02919, EC 1.4.3.4). Catalysed by monoamine oxidase: Natgr_0788.
* L-Metanephrine <=> 3-Methoxy-4-hydroxyphenylglycolaldehyde. L-Metanephrine + H2O + Oxygen <=> 3-Methoxy-4-hydroxyphenylglycolaldehyde + Hydrogen peroxide + Methylamine (R04894, EC 1.4.3.4). Catalysed by monoamine oxidase: Natgr_0788.
* L-Normetanephrine <=> 3-Methoxy-4-hydroxyphenylglycolaldehyde. L-Normetanephrine + H2O + Oxygen <=> 3-Methoxy-4-hydroxyphenylglycolaldehyde + Ammonia + Hydrogen peroxide (R04893, EC 1.4.3.4). Catalysed by monoamine oxidase: Natgr_0788.
* Creatinine <=> Creatine. Creatinine + H2O <=> Creatine (R01884, EC 3.5.2.10). Catalysed by creatinine amidohydrolase: Natgr_0585, Natgr_1315.
* N-Methylhydantoin <=> N-Carbamoylsarcosine. ATP + N-Methylhydantoin + 2 H2O <=> ADP + Orthophosphate + N-Carbamoylsarcosine (R03187, EC 3.5.2.14). Catalysed by N-methylhydantoinase A: Natgr_2290; N-methylhydantoinase B: Natgr_2291.
* CDP-diacylglycerol <=> Phosphatidylglycerophosphate. CDP-diacylglycerol + sn-Glycerol 3-phosphate <=> CMP + Phosphatidylglycerophosphate (R01801, EC 2.7.8.5). Catalysed by CDP-diacylglycerol---glycerol-3-phosphate 3-phosphatidyltransferase: Natgr_3298.
* D-Glucose 6-phosphate <=> D-Glucose. ATP + D-Glucose <=> ADP + D-Glucose 6-phosphate (R00299, EC 2.7.1.2). Catalysed by glucokinase: Natgr_0459.
* D-Glucose 6-phosphate <=> D-Fructose 6-phosphate (R00771, EC 5.3.1.9). Catalysed by glucose-6-phosphate isomerase: Natgr_1014.
* Glutathione <=> Cys-Gly. Glutathione + H2O <=> Cys-Gly + L-Glutamate (R00494, EC 3.4.19.13). Catalysed by gamma-glutamyltranspeptidase / glutathione hydrolase: Natgr_3671, Natgr_3775.
* Glutathione <=> (5-L-Glutamyl)-L-amino acid. Glutathione + L-Amino acid <=> Cys-Gly + (5-L-Glutamyl)-L-amino acid (R01262, EC 2.3.2.2). Catalysed by gamma-glutamyltranspeptidase / glutathione hydrolase: Natgr_3671, Natgr_3775.
* R-S-Glutathione <=> R-S-Cysteinylglycine. R-S-Glutathione + H2O <=> R-S-Cysteinylglycine + L-Glutamate (R03916, EC 2.3.2.2). Catalysed by gamma-glutamyltranspeptidase / glutathione hydrolase: Natgr_3671, Natgr_3775.
* 4-Hydroxy-2-oxoglutarate <=> Glyoxylate. 4-Hydroxy-2-oxoglutarate <=> Pyruvate + Glyoxylate (R00470, EC 4.1.3.42). Catalysed by 2-dehydro-3-deoxyphosphogluconate aldolase / (4S)-4-hydroxy-2-oxoglutarate aldolase: Natgr_2482.
* L-Asparagine <=> L-Aspartate. L-Asparagine + H2O <=> L-Aspartate + Ammonia (R00485, EC 3.5.1.1). Catalysed by L-asparaginase / beta-aspartyl-peptidase: Natgr_1117.
* L-Asparagine <=> L-Aspartate. ATP + L-Aspartate + L-Glutamine + H2O <=> AMP + Diphosphate + L-Asparagine + L-Glutamate (R00578, EC 6.3.5.4). Catalysed by asparagine synthase (glutamine-hydrolysing): Natgr_2237, Natgr_2372, Natgr_3612.
* ITP <=> IDP. ITP + H2O <=> IDP + Orthophosphate (R00719, EC 3.6.1.73). Catalysed by inosine/xanthosine triphosphatase: Natgr_1037.
* ITP <=> IMP. ITP + H2O <=> IMP + Diphosphate (R00720, EC 3.6.1.66). Catalysed by XTP/dITP diphosphohydrolase: Natgr_2378.
* ITP <=> IDP. ATP + IDP <=> ADP + ITP (R00722, EC 2.7.4.6). Catalysed by nucleoside-diphosphate kinase: Natgr_2582.
* ADP-ribose <=> D-Ribose 5-phosphate. ADP-ribose + H2O <=> AMP + D-Ribose 5-phosphate (R01054, EC 3.6.1.13, 3.6.1.-). Catalysed by ADP-ribose diphosphatase: Natgr_1058, Natgr_1905.
* O-Acetyl-L-homoserine <=> L-Homocysteine. O-Acetyl-L-homoserine + Hydrogen sulfide <=> L-Homocysteine + Acetate (R01287, EC 2.5.1.49). Catalysed by O-acetylhomoserine (thiol)-lyase: Natgr_1424, Natgr_2686.
* Cob(I)alamin <=> Cobamide coenzyme. ATP + Cob(I)alamin <=> Triphosphate + Cobamide coenzyme (R01492, EC 2.5.1.17). Catalysed by cob(I)alamin adenosyltransferase: Natgr_2873; cob(I)alamin adenosyltransferase: Natgr_0120.
* Deoxycytidine <=> dCMP. dCMP + H2O <=> Deoxycytidine + Orthophosphate (R01664, EC 3.1.3.5). Catalysed by 5'/3'-nucleotidase: Natgr_0229, Natgr_0839.
* (R)-S-Lactoylglutathione <=> (R)-Lactate. (R)-S-Lactoylglutathione + H2O <=> Glutathione + (R)-Lactate (R01736, EC 3.1.2.6). Catalysed by hydroxyacylglutathione hydrolase: Natgr_2012, Natgr_2587.
* O-Acetyl-L-homoserine <=> L-Homoserine. Acetyl-CoA + L-Homoserine <=> CoA + O-Acetyl-L-homoserine (R01776, EC 2.3.1.31). Catalysed by homoserine O-acetyltransferase/O-succinyltransferase: Natgr_1425.
* O-Acetyl-L-homoserine <=> L-Homocysteine. O-Acetyl-L-homoserine + Thiosulfate + Thioredoxin + H+ <=> L-Homocysteine + Sulfite + Thioredoxin disulfide + Acetate (R02026). Catalysed by O-acetylhomoserine (thiol)-lyase: Natgr_1424, Natgr_2686.
* Imidazole-4-acetaldehyde <=> Imidazole-4-acetate. Imidazole-4-acetaldehyde + NAD+ + H2O <=> Imidazole-4-acetate + NADH + H+ (R04065, EC 1.2.1.3). Catalysed by aldehyde dehydrogenase (NAD+): Natgr_2311, Natgr_2669.
* N-Methylhistamine <=> Methylimidazole acetaldehyde. N-Methylhistamine + H2O + Oxygen <=> Methylimidazole acetaldehyde + Ammonia + Hydrogen peroxide (R04674, EC 1.4.3.4). Catalysed by monoamine oxidase: Natgr_0788.
* Nicotinamide-beta-riboside <=> Nicotinamide D-ribonucleotide. Nicotinamide D-ribonucleotide + H2O <=> Nicotinamide-beta-riboside + Orthophosphate (R02323, EC 3.1.3.5). Catalysed by 5'/3'-nucleotidase: Natgr_0229, Natgr_0839.
* Nicotinamide D-ribonucleotide <=> NAD+. ATP + Nicotinamide D-ribonucleotide <=> Diphosphate + NAD+ (R00137, EC 2.7.7.1). Catalysed by nicotinamide-nucleotide adenylyltransferase: Natgr_0769.
* Nicotinamide D-ribonucleotide <=> Nicotinate D-ribonucleotide. Nicotinamide D-ribonucleotide + H2O <=> Nicotinate D-ribonucleotide + Ammonia (R02322, EC 3.5.1.42). Catalysed by nicotinamide-nucleotide amidase: Natgr_2036.
* Deoxycytidine <=> Deoxyuridine. Deoxycytidine + H2O <=> Deoxyuridine + Ammonia (R02485, EC 3.5.4.5). Catalysed by cytidine deaminase: Natgr_0365.
* Deoxyuridine <=> dUMP. dUMP + H2O <=> Deoxyuridine + Orthophosphate (R02102, EC 3.1.3.5). Catalysed by 5'/3'-nucleotidase: Natgr_0229, Natgr_0839.
* Deoxyuridine <=> Uracil. Deoxyuridine + Orthophosphate <=> Uracil + 2-Deoxy-D-ribose 1-phosphate (R02484, EC 2.4.2.3). Catalysed by uridine phosphorylase: Natgr_0363.
* (R)-S-Lactoylglutathione <=> Methylglyoxal. (R)-S-Lactoylglutathione <=> Glutathione + Methylglyoxal (R02530, EC 4.4.1.5). Catalysed by lactoylglutathione lyase: Natgr_2745.
* beta-D-Fructose 6-phosphate <=> alpha-D-Glucose 6-phosphate. alpha-D-Glucose 6-phosphate <=> beta-D-Fructose 6-phosphate (R02740, EC 5.3.1.9). Catalysed by glucose-6-phosphate isomerase: Natgr_1014.
* 2-Deoxy-D-ribose 1-phosphate <=> 2-Deoxy-D-ribose 5-phosphate (R02749, EC 5.4.2.7). Catalysed by phosphopentomutase: Natgr_0366.
* 2-Deoxy-D-ribose 5-phosphate <=> D-Glyceraldehyde 3-phosphate. 2-Deoxy-D-ribose 5-phosphate <=> D-Glyceraldehyde 3-phosphate + Acetaldehyde (R01066, EC 4.1.2.4). Catalysed by deoxyribose-phosphate aldolase: Natgr_1132.
* 3-Oxoacyl-[acyl-carrier protein] <=> (3R)-3-Hydroxyacyl-[acyl-carrier protein]. (3R)-3-Hydroxyacyl-[acyl-carrier protein] + NADP+ <=> 3-Oxoacyl-[acyl-carrier protein] + NADPH + H+ (R02767, EC 1.1.1.100). Catalysed by 3-oxoacyl-[acyl-carrier protein] reductase: Natgr_0372, Natgr_0427, Natgr_0594, Natgr_3259.
* XTP <=> Xanthosine 5'-phosphate. XTP + H2O <=> Xanthosine 5'-phosphate + Diphosphate (R02720, EC 3.6.1.66). Catalysed by XTP/dITP diphosphohydrolase: Natgr_2378.
* 5-Hydroxyindoleacetaldehyde <=> Serotonin. Serotonin + H2O + Oxygen <=> 5-Hydroxyindoleacetaldehyde + Ammonia + Hydrogen peroxide (R02908, EC 1.4.3.4). Catalysed by monoamine oxidase: Natgr_0788.
* 4-Trimethylammoniobutanal <=> 4-Trimethylammoniobutanoate. 4-Trimethylammoniobutanal + NAD+ + H2O <=> 4-Trimethylammoniobutanoate + NADH + H+ (R03283, EC 1.2.1.3). Catalysed by aldehyde dehydrogenase (NAD+): Natgr_2311, Natgr_2669.
* 3'-AMP <=> Adenosine. 3'-AMP + H2O <=> Adenosine + Orthophosphate (R01562, EC 3.1.3.6). Catalysed by 5'/3'-nucleotidase: Natgr_0229, Natgr_0839.
* 3'-UMP <=> Uridine. 3'-UMP + H2O <=> Uridine + Orthophosphate (R01877, EC 3.1.3.6). Catalysed by 5'/3'-nucleotidase: Natgr_0229, Natgr_0839.
* Carbamate <=> Carbamoyl phosphate. ATP + Carbamate <=> ADP + Carbamoyl phosphate (R01395, EC 2.7.2.2, 6.3.5.5). Catalysed by carbamate kinase: Natgr_0688; carbamoyl-phosphate synthase large subunit: Natgr_3603; carbamoyl-phosphate synthase small subunit: Natgr_0998.
* L-Selenocysteine <=> L-Alanine + Hydrogen selenide. L-Selenocysteine + Reduced acceptor <=> Hydrogen selenide + L-Alanine + Acceptor (R03599, EC 4.4.1.16). Catalysed by cysteine desulfurase / selenocysteine lyase: Natgr_1522.
* Aminoacetone <=> Methylglyoxal. Aminoacetone + H2O + Oxygen <=> Methylglyoxal + Ammonia + Hydrogen peroxide (R02529, EC 1.4.3.4). Catalysed by monoamine oxidase: Natgr_0788.
* Glutaminyl-tRNA <=> L-Glutamyl-tRNA(Gln). Glutaminyl-tRNA + L-Glutamate + Orthophosphate + ADP <=> L-Glutamyl-tRNA(Gln) + L-Glutamine + ATP + H2O (R03905, EC 6.3.5.7). Catalysed by glutamyl-tRNA(Gln) amidotransferase subunit E: Natgr_3830.
* 3'-CMP <=> Cytidine. 3'-CMP + H2O <=> Cytidine + Orthophosphate (R02370, EC 3.1.3.6). Catalysed by 5'/3'-nucleotidase: Natgr_0229, Natgr_0839.
* 2-Methylbut-2-enoyl-CoA <=> (S)-2-Methylbutanoyl-CoA. (S)-2-Methylbutanoyl-CoA + Acceptor <=> 2-Methylbut-2-enoyl-CoA + Reduced acceptor (R03172, EC 1.3.8.7). Catalysed by acyl-CoA dehydrogenase: Natgr_0502.
* 5-Hydroxyindoleacetaldehyde <=> 5-Hydroxyindoleacetate. 5-Hydroxyindoleacetaldehyde + NAD+ + H2O <=> 5-Hydroxyindoleacetate + H+ + NADH (R04903, EC 1.2.1.3). Catalysed by aldehyde dehydrogenase (NAD+): Natgr_2311, Natgr_2669.
* 5-Hydroxykynurenamine <=> 4,6-Dihydroxyquinoline. 5-Hydroxykynurenamine + H2O + Oxygen <=> 4,6-Dihydroxyquinoline + Ammonia + Hydrogen peroxide + H2O (R04908, EC 1.4.3.4). Catalysed by monoamine oxidase: Natgr_0788.
* Se-Methyl-L-selenocysteine <=> Methaneselenol. Se-Methyl-L-selenocysteine + H2O <=> Pyruvate + Ammonia + Methaneselenol (R09366, EC 4.4.1.1). Catalysed by cystathionine gamma-lyase: Natgr_2150, Natgr_3575.
* Selenohomocysteine <=> L-Selenomethionine. Selenohomocysteine + 5-Methyltetrahydropteroyltri-L-glutamate <=> L-Selenomethionine + Tetrahydropteroyltri-L-glutamate (R09365, EC 2.1.1.14). Catalysed by 5-methyltetrahydropteroyltriglutamate--homocysteine methyltransferase: Natgr_2139, Natgr_2140.
* L-Selenomethionine <=> Methaneselenol. L-Selenomethionine + H2O <=> Methaneselenol + Ammonia + 2-Oxobutanoate (R04770, EC 4.4.1.1). Catalysed by cystathionine gamma-lyase: Natgr_2150, Natgr_3575.
* L-Selenomethionine <=> Selenomethionyl-tRNA(Met). ATP + L-Selenomethionine + tRNA(Met) <=> AMP + Diphosphate + Selenomethionyl-tRNA(Met) (R04773, EC 6.1.1.10). Catalysed by methionyl-tRNA synthetase: Natgr_0647.
* Guanosine 3'-phosphate <=> Guanosine. Guanosine 3'-phosphate + H2O <=> Guanosine + Orthophosphate (R02148, EC 3.1.3.6). Catalysed by 5'/3'-nucleotidase: Natgr_0229, Natgr_0839.
* trans-3-Chloroacrylic acid <=> trans-3-Chloroallyl aldehyde. trans-3-Chloroallyl aldehyde + H2O <=> trans-3-Chloroacrylic acid + 2 H+ (R05237, EC 1.2.1.3). Catalysed by aldehyde dehydrogenase (NAD+): Natgr_2311, Natgr_2669.
* cis-3-Chloroacrylic acid <=> cis-3-Chloroallyl aldehyde. cis-3-Chloroallyl aldehyde + H2O <=> cis-3-Chloroacrylic acid + 2 H+ (R05238, EC 1.2.1.3). Catalysed by aldehyde dehydrogenase (NAD+): Natgr_2311, Natgr_2669.
* Chloroacetic acid <=> Chloroacetaldehyde. Chloroacetaldehyde + NAD+ + H2O <=> Chloroacetic acid + NADH + H+ (R05286, EC 1.2.1.3). Catalysed by aldehyde dehydrogenase (NAD+): Natgr_2311, Natgr_2669.
* Cobalt-precorrin 3 <=> Cobalt-precorrin 4. Cobalt-precorrin 3 + S-Adenosyl-L-methionine <=> Cobalt-precorrin 4 + S-Adenosyl-L-homocysteine (R05809, EC 2.1.1.131). Catalysed by precorrin-3B C17-methyltransferase / cobalt-factor III methyltransferase: Natgr_0107.
* L-Allothreonine <=> Glycine. L-Allothreonine <=> Glycine + Acetaldehyde (R06171, EC 4.1.2.48). Catalysed by threonine aldolase: Natgr_1817.
* (S)-2-Aminobutanoate <=> 2-Oxobutanoate. (S)-2-Aminobutanoate + 2-Oxoglutarate <=> 2-Oxobutanoate + L-Glutamate (R10991, EC 2.6.1.42). Catalysed by branched-chain amino acid aminotransferase: Natgr_0922, Natgr_2260.

## Other genes on the map
* Natgr_1982: ATP synthase, H subunit [K02107]
* Natgr_1979: archaeal/vacuolar-type H+-ATPase subunit E [K02121]
* Natgr_1977: archaeal/vacuolar-type H+-ATPase subunit F [K02122]
* Natgr_1981: archaeal/vacuolar-type H+-ATPase subunit I [K02123]
* Natgr_1827: heme/copper-type cytochrome/quinol oxidase, subunit 1 [K02274; EC 7.1.1.9]
* Natgr_0042: heme/copper-type cytochrome/quinol oxidases, subunit 2 [K02275; EC 7.1.1.9]
* Natgr_0138: cytochrome c oxidase, subunit II [K02275; EC 7.1.1.9]
* Natgr_1826: heme/copper-type cytochrome/quinol oxidases, subunit 2 [K02275; EC 7.1.1.9]
* Natgr_1726: ferredoxin [K02639]
* Natgr_2106: ferredoxin [K02639]
* Natgr_0179: NADH dehydrogenase, FAD-containing subunit [K03885; EC 1.6.5.9]
* Natgr_0719: NADH dehydrogenase, FAD-containing subunit [K03885; EC 1.6.5.9]
* Natgr_0137: heme/copper-type cytochrome/quinol oxidase, subunit 1 [K15408; EC 7.1.1.9]
* Natgr_0069: theronine dehydrogenase-like Zn-dependent dehydrogenase [K22969; EC 1.1.1.47]

## Modules complete in this genome
* Valine/isoleucine biosynthesis, pyruvate => valine / 2-oxobutanoate => isoleucine (M00019)
* Cysteine biosynthesis, serine => cysteine (M00021)
* Tryptophan biosynthesis, chorismate => tryptophan (M00023)
* C10-C20 isoprenoid biosynthesis, bacteria (M00364)
* C10-C20 isoprenoid biosynthesis, archaea (M00365)
* Histidine biosynthesis, PRPP => histidine (M00026)
* De novo purine biosynthesis, PRPP + glutamine => IMP (M00048)
* Adenine ribonucleotide biosynthesis, IMP => ADP,ATP (M00049)
* Pyrimidine ribonucleotide biosynthesis, UMP => UDP/UTP,CDP/CTP (M00052)
* Deoxyribonucleotide biosynthesis, ADP/GDP/CDP/UDP => dATP/dGTP/dCTP/dUTP (M00053)
* beta-Oxidation, acyl-CoA synthesis (M00086)
* C1-unit interconversion, prokaryotes (M00140)
* Succinate dehydrogenase, prokaryotes (M00149)
* Citrate cycle, first carbon oxidation, oxaloacetate => 2-oxoglutarate (M00010)
* Citrate cycle, second carbon oxidation, 2-oxoglutarate => oxaloacetate (M00011)
* Glycolysis, core module involving three-carbon compounds (M00002)
* Gluconeogenesis, oxaloacetate => fructose-6P (M00003)
* PRPP biosynthesis, ribose-5P => PRPP (M00005)
* Glycolysis (Embden-Meyerhof pathway), glucose => pyruvate (M00001)
* Citrate cycle (TCA cycle, Krebs cycle) (M00009)
* Proline biosynthesis, glutamate => proline (M00015)
* Threonine biosynthesis, aspartate => homoserine => threonine (M00018)
* F420 biosynthesis, archaea (M00378)
* Propanoyl-CoA metabolism, propanoyl-CoA => succinyl-CoA (M00741)
* Ornithine biosynthesis, mediated by LysW, glutamate => ornithine (M00763)
* Isoleucine biosynthesis, pyruvate => 2-oxobutanoate (M00535)
* Cytochrome c oxidase, prokaryotes (M00155)
* Glycine cleavage system (M00621)
* Isoleucine biosynthesis, threonine => 2-oxobutanoate => isoleucine (M00570)
* V/A-type ATPase, prokaryotes (M00159)
* Leucine biosynthesis, 2-oxoisovalerate => 2-oxoisocaproate (M00432)
* CAM (Crassulacean acid metabolism), dark (M00168)
* Pyruvate oxidation, pyruvate => acetyl-CoA (M00307)
* Semi-phosphorylative Entner-Doudoroff pathway, gluconate => glycerate-3P (M00308)
* Phosphatidylcholine (PC) biosynthesis, PE => PC (M00091)
* C5 isoprenoid biosynthesis, mevalonate pathway, archaea (M00849)
* Arginine biosynthesis, ornithine => arginine (M00844)
* Molybdenum cofactor biosynthesis, GTP => molybdenum cofactor (M00880)
* Pyrimidine deoxyribonucleotide biosynthesis, UDP => dTTP (M00938)
* Coenzyme A biosynthesis, archaea, 2-oxoisovalerate => 4-phosphopantoate => CoA (M00914)
* Pentose bisphosphate pathway (nucleoside degradation), archaea, nucleoside/NMP => 3-PGA/glycerone phosphate (M00968)
* UDP-GlcNAc biosynthesis, prokaryotes, Fru-6P => UDP-GlcNAc (M00909)
* Pyridoxal phosphate biosynthesis, R5P + glyceraldehyde-3P + glutamine => pyridoxal-P (M00916)
* Biotin biosynthesis, BioU pathway, pimeloyl-ACP/CoA => biotin (M00950)
* Thiamine biosynthesis, archaea, AIR (+ NAD+) => TMP/TPP (M00896)
* Thiamine salvage pathway, HMP/HET => TMP (M00899)
* Bacterioruberin biosynthesis, archaea, lycopene => bacterioruberin (M01041)

## Related pathways
* Glycolysis / Gluconeogenesis; Citrate cycle (TCA cycle); Pentose phosphate pathway; Pentose and glucuronate interconversions; Fructose and mannose metabolism; Galactose metabolism; Ascorbate and aldarate metabolism; Fatty acid biosynthesis; Fatty acid degradation; Steroid biosynthesis; Ubiquinone and other terpenoid-quinone biosynthesis; Oxidative phosphorylation; Arginine biosynthesis; Purine metabolism; Pyrimidine metabolism; Alanine, aspartate and glutamate metabolism; Glycine, serine and threonine metabolism; Monobactam biosynthesis; Cysteine and methionine metabolism; Valine, leucine and isoleucine degradation; Valine, leucine and isoleucine biosynthesis; Lysine biosynthesis; Lysine degradation; Arginine and proline metabolism; Carbapenem biosynthesis; Histidine metabolism; Tyrosine metabolism; Phenylalanine metabolism; Benzoate degradation; Tryptophan metabolism; Phenylalanine, tyrosine and tryptophan biosynthesis; Novobiocin biosynthesis; beta-Alanine metabolism; Taurine and hypotaurine metabolism; Selenocompound metabolism; Cyanoamino acid metabolism; D-Amino acid metabolism; Glutathione metabolism; Starch and sucrose metabolism; Amino sugar and nucleotide sugar metabolism; Streptomycin biosynthesis; Exopolysaccharide biosynthesis; Glycerolipid metabolism; Inositol phosphate metabolism; Glycerophospholipid metabolism; alpha-Linolenic acid metabolism; Pyruvate metabolism; Chloroalkane and chloroalkene degradation; Aminobenzoate degradation; Glyoxylate and dicarboxylate metabolism; Nitrotoluene degradation; Propanoate metabolism; Styrene degradation; Butanoate metabolism; C5-Branched dibasic acid metabolism; One carbon pool by folate; Methane metabolism; Carbon fixation by Calvin cycle; Other carbon fixation pathways; Thiamine metabolism; Riboflavin metabolism; Vitamin B6 metabolism; Nicotinate and nicotinamide metabolism; Pantothenate and CoA biosynthesis; Biotin metabolism; Lipoic acid metabolism; Folate biosynthesis; Porphyrin metabolism; Terpenoid backbone biosynthesis; Carotenoid biosynthesis; Pinene, camphor and geraniol degradation; Sesquiterpenoid and triterpenoid biosynthesis; Nitrogen metabolism; Sulfur metabolism; Biosynthesis of various plant secondary metabolites
